A KEGG organism pathway
Organism: Paenibacillus sp. Y412MC10 (Prokaryotes > Bacteria > Bacilli > Paenibacillus)
Derived from the reference map by orthology, which does not show that the pathway is active here.

[Reactions]
  3-[(3aS,4S,5R,7aS)-5-Hydroxy-7a-methyl-1-oxooctahydro-1H-inden-4-yl]-3-oxopropanoyl-CoA => Acetyl-CoA + (3aS,4S,5R,7aS)-5-Hydroxy-7a-methyl-1-oxooctahydro-1H-indene-4-carboxyl-CoA. 3-[(3aS,4S,5R,7aS)-5-Hydroxy-7a-methyl-1-oxooctahydro-1H-inden-4-yl]-3-oxopropanoyl-CoA + CoA <=> (3aS,4S,5R,7aS)-5-Hydroxy-7a-methyl-1-oxooctahydro-1H-indene-4-carboxyl-CoA + Acetyl-CoA (R13479, EC 2.3.1.16). Catalysed by acetyl-CoA acyltransferase: GYMC10_0261.
  9-Carboxy-6-methyl-3,7-dioxononanoyl-CoA => Acetyl-CoA + 7-Carboxy-4-methyl-5-oxoheptanoyl-CoA. 9-Carboxy-6-methyl-3,7-dioxononanoyl-CoA + CoA <=> 7-Carboxy-4-methyl-5-oxoheptanoyl-CoA + Acetyl-CoA (R13483, EC 2.3.1.16). Catalysed by acetyl-CoA acyltransferase: GYMC10_0261.
  3,24-Dioxocholest-4-en-26-oyl-CoA => Propanoyl-CoA + 3-Oxochol-4-en-24-oyl-CoA. 3,24-Dioxocholest-4-en-26-oyl-CoA + CoA <=> 3-Oxochol-4-en-24-oyl-CoA + Propanoyl-CoA (R13467, EC 2.3.1.16). Catalysed by acetyl-CoA acyltransferase: GYMC10_0261.
  3,22-Dioxochol-4-en-24-oyl-CoA => Acetyl-CoA + 3-Oxopregnene-20-carboxyl-CoA. 3,22-Dioxochol-4-en-24-oyl-CoA + CoA <=> 3-Oxopregnene-20-carboxyl-CoA + Acetyl-CoA (R13471, EC 2.3.1.16). Catalysed by acetyl-CoA acyltransferase: GYMC10_0261.

This pathway is Steroid degradation - Paenibacillus sp. Y412MC10.
KEGG pathway gym00984
Class: Metabolism > Xenobiotics biodegradation and metabolism
